Keratan sulfate degradation in Homo sapiens
Subsystem of ecModel (SysBioChalmers/EnzymeConstrained_humanModels), a genome-scale metabolic model of Homo sapiens. It holds 173 reactions and 13 genes.

- H2O + keratan sulfate I => pmet_HMR_7373 in the extracellular. (arm), encoded by FUCA2 or FUCA1.
- 1.6244e-05 prot_Q9BTY2 + pmet_HMR_7373 => 6-deoxy-L-galactose + keratan sulfate I, degradation product 1 in the extracellular. (No1), encoded by FUCA2.
- 1.6244e-05 prot_P04066 + pmet_HMR_7373 => 6-deoxy-L-galactose + keratan sulfate I, degradation product 1 in the extracellular. (No2), encoded by FUCA1.
- H2O + keratan sulfate I => pmet_HMR_7375 in the lysosome. (arm), encoded by FUCA2 or FUCA1.
- 1.6244e-05 prot_Q9BTY2 [extracellular] + pmet_HMR_7375 [lysosome] => 6-deoxy-L-galactose [lysosome] + keratan sulfate I, degradation product 1 [lysosome]. (No1), encoded by FUCA2.
- H2O [lysosome] + keratan sulfate I, degradation product 1 [lysosome] + 1.0684e-06 prot_P20933 [extracellular] => L-asparagine [lysosome] + keratan sulfate I, degradation product 2 [lysosome]. (No1), encoded by AGA.
- H2O [lysosome] + keratan sulfate I, degradation product 2 [lysosome] + 0.00013175 prot_Q8NFI3 [extracellular] => keratan sulfate I, degradation product 3 [lysosome] + N-acetylglucosamine [lysosome]. (No1), encoded by ENGASE.
- H2O [lysosome] + keratan sulfate I, degradation product 3 [lysosome] + 1.5632e-07 prot_P16278 [extracellular] + 1.5632e-07 prot_P10619 [extracellular] + 1.5632e-07 prot_Q99519 [extracellular] + 1.5632e-07 prot_P34059 [extracellular] => keratan sulfate I, degradation product 4 [lysosome] + N-acetylneuraminate [lysosome]. (No1), encoded by CTSA and GALNS and GLB1 and NEU1.
- H2O [lysosome] + keratan sulfate I, degradation product 4 [lysosome] + 1.5632e-07 prot_P16278 [extracellular] + 1.5632e-07 prot_P10619 [extracellular] + 1.5632e-07 prot_Q99519 [extracellular] + 1.5632e-07 prot_P34059 [extracellular] => H+ [lysosome] + keratan sulfate I, degradation product 5 [lysosome] + sulfate [lysosome]. (No1), encoded by CTSA and GALNS and GLB1 and NEU1.
- 2 H2O [lysosome] + keratan sulfate I, degradation product 5 [lysosome] + 1.5632e-07 prot_P16278 [extracellular] + 1.5632e-07 prot_P10619 [extracellular] + 1.5632e-07 prot_Q99519 [extracellular] + 1.5632e-07 prot_P34059 [extracellular] => 2 galactose [lysosome] + keratan sulfate I, degradation product 6 [lysosome]. (No1), encoded by CTSA and GALNS and GLB1 and NEU1.
- H2O [lysosome] + keratan sulfate I, degradation product 6 [lysosome] + 0.00018077 prot_P15586 [extracellular] => H+ [lysosome] + keratan sulfate I, degradation product 7 [lysosome] + sulfate [lysosome]. (No1), encoded by GNS.
- 2 H2O + keratan sulfate I, degradation product 7 => pmet_HMR_7383 in the lysosome. (arm), encoded by HEXB or HEXD or HEXA.
- 2.0032e-07 prot_P07686 [extracellular] + pmet_HMR_7383 [lysosome] => keratan sulfate I, degradation product 8 [lysosome] + 2 N-acetylglucosamine [lysosome]. (No1), encoded by HEXB.
- H2O [lysosome] + keratan sulfate I, degradation product 8 [lysosome] + 1.5632e-07 prot_P16278 [extracellular] + 1.5632e-07 prot_P10619 [extracellular] + 1.5632e-07 prot_Q99519 [extracellular] + 1.5632e-07 prot_P34059 [extracellular] => galactose [lysosome] + keratan sulfate I, degradation product 9 [lysosome]. (No1), encoded by CTSA and GALNS and GLB1 and NEU1.
- H2O [lysosome] + keratan sulfate I, degradation product 9 [lysosome] + 0.00018077 prot_P15586 [extracellular] => H+ [lysosome] + keratan sulfate I, degradation product 10 [lysosome] + sulfate [lysosome]. (No1), encoded by GNS.
- H2O + keratan sulfate I, degradation product 10 => pmet_HMR_7386 in the lysosome. (arm), encoded by HEXB or HEXD or HEXA.
- 2.0032e-07 prot_P07686 [extracellular] + pmet_HMR_7386 [lysosome] => keratan sulfate I, degradation product 11 [lysosome] + N-acetylglucosamine [lysosome]. (No1), encoded by HEXB.
- H2O [lysosome] + keratan sulfate I, degradation product 11 [lysosome] + 1.5632e-07 prot_P16278 [extracellular] + 1.5632e-07 prot_P10619 [extracellular] + 1.5632e-07 prot_Q99519 [extracellular] + 1.5632e-07 prot_P34059 [extracellular] => galactose [lysosome] + keratan sulfate I, degradation product 12 [lysosome]. (No1), encoded by CTSA and GALNS and GLB1 and NEU1.
- H2O [lysosome] + keratan sulfate I, degradation product 12 [lysosome] + 0.00018077 prot_P15586 [extracellular] => H+ [lysosome] + keratan sulfate I, degradation product 13 [lysosome] + sulfate [lysosome]. (No1), encoded by GNS.
- H2O + keratan sulfate I, degradation product 13 => pmet_HMR_7390 in the lysosome. (arm), encoded by HEXB or HEXD or HEXA.
- 2.0032e-07 prot_P07686 [extracellular] + pmet_HMR_7390 [lysosome] => keratan sulfate I, degradation product 14 [lysosome] + N-acetylglucosamine [lysosome]. (No1), encoded by HEXB.
- H2O [lysosome] + keratan sulfate I, degradation product 14 [lysosome] + 1.5632e-07 prot_P16278 [extracellular] + 1.5632e-07 prot_P10619 [extracellular] + 1.5632e-07 prot_Q99519 [extracellular] + 1.5632e-07 prot_P34059 [extracellular] => galactose [lysosome] + keratan sulfate I, degradation product 15 [lysosome]. (No1), encoded by CTSA and GALNS and GLB1 and NEU1.
- H2O [lysosome] + keratan sulfate I, degradation product 15 [lysosome] + 0.00018077 prot_P15586 [extracellular] => H+ [lysosome] + keratan sulfate I, degradation product 16 [lysosome] + sulfate [lysosome]. (No1), encoded by GNS.
- H2O + keratan sulfate I, degradation product 16 => pmet_HMR_7394 in the lysosome. (arm), encoded by HEXB or HEXD or HEXA.
- 2.0032e-07 prot_P07686 [extracellular] + pmet_HMR_7394 [lysosome] => keratan sulfate I, degradation product 17 [lysosome] + N-acetylglucosamine [lysosome]. (No1), encoded by HEXB.
- H2O [lysosome] + keratan sulfate I, degradation product 17 [lysosome] + 1.5632e-07 prot_P16278 [extracellular] + 1.5632e-07 prot_P10619 [extracellular] + 1.5632e-07 prot_Q99519 [extracellular] + 1.5632e-07 prot_P34059 [extracellular] => galactose [lysosome] + keratan sulfate I, degradation product 18 [lysosome]. (No1), encoded by CTSA and GALNS and GLB1 and NEU1.
- H2O [lysosome] + keratan sulfate I, degradation product 18 [lysosome] + 0.00018077 prot_P15586 [extracellular] => H+ [lysosome] + keratan sulfate I, degradation product 19 [lysosome] + sulfate [lysosome]. (No1), encoded by GNS.
- H2O + keratan sulfate I, degradation product 19 => pmet_HMR_7399 in the lysosome. (arm), encoded by HEXB or HEXD or HEXA.
- 2.0032e-07 prot_P07686 [extracellular] + pmet_HMR_7399 [lysosome] => keratan sulfate I, degradation product 20 [lysosome] + N-acetylglucosamine [lysosome]. (No1), encoded by HEXB.
- H2O [lysosome] + keratan sulfate I, degradation product 20 [lysosome] + 1.5632e-07 prot_P16278 [extracellular] + 1.5632e-07 prot_P10619 [extracellular] + 1.5632e-07 prot_Q99519 [extracellular] + 1.5632e-07 prot_P34059 [extracellular] => galactose [lysosome] + keratan sulfate I, degradation product 21 [lysosome]. (No1), encoded by CTSA and GALNS and GLB1 and NEU1.
- H2O [lysosome] + keratan sulfate I, degradation product 21 [lysosome] + 0.00018077 prot_P15586 [extracellular] => H+ [lysosome] + keratan sulfate I, degradation product 22 [lysosome] + sulfate [lysosome]. (No1), encoded by GNS.
- H2O + keratan sulfate I, degradation product 22 => pmet_HMR_7402 in the lysosome. (arm), encoded by HEXB or HEXD or HEXA.
- 2.0032e-07 prot_P07686 [extracellular] + pmet_HMR_7402 [lysosome] => keratan sulfate I, degradation product 23 [lysosome] + N-acetylglucosamine [lysosome]. (No1), encoded by HEXB.
- H2O [lysosome] + keratan sulfate I, degradation product 23 [lysosome] + 1.5632e-07 prot_P16278 [extracellular] + 1.5632e-07 prot_P10619 [extracellular] + 1.5632e-07 prot_Q99519 [extracellular] + 1.5632e-07 prot_P34059 [extracellular] => galactose [lysosome] + keratan sulfate I, degradation product 24 [lysosome]. (No1), encoded by CTSA and GALNS and GLB1 and NEU1.
- H2O [lysosome] + keratan sulfate I, degradation product 24 [lysosome] + 0.00018077 prot_P15586 [extracellular] => H+ [lysosome] + keratan sulfate I, degradation product 25 [lysosome] + sulfate [lysosome]. (No1), encoded by GNS.
- H2O + keratan sulfate I, degradation product 25 => pmet_HMR_7406 in the lysosome. (arm), encoded by HEXB or HEXD or HEXA.
- 2.0032e-07 prot_P07686 [extracellular] + pmet_HMR_7406 [lysosome] => keratan sulfate I, degradation product 26 [lysosome] + N-acetylglucosamine [lysosome]. (No1), encoded by HEXB.
- H2O [lysosome] + keratan sulfate I, degradation product 26 [lysosome] + 1.5632e-07 prot_P16278 [extracellular] + 1.5632e-07 prot_P10619 [extracellular] + 1.5632e-07 prot_Q99519 [extracellular] + 1.5632e-07 prot_P34059 [extracellular] => galactose [lysosome] + keratan sulfate I, degradation product 27 [lysosome]. (No1), encoded by CTSA and GALNS and GLB1 and NEU1.
- H2O [lysosome] + keratan sulfate I, degradation product 27 [lysosome] + 0.00018077 prot_P15586 [extracellular] => H+ [lysosome] + keratan sulfate I, degradation product 28 [lysosome] + sulfate [lysosome]. (No1), encoded by GNS.
- H2O + keratan sulfate I, degradation product 28 => pmet_HMR_7410 in the lysosome. (arm), encoded by HEXB or HEXD or HEXA.
- 2.0032e-07 prot_P07686 [extracellular] + pmet_HMR_7410 [lysosome] => keratan sulfate I, degradation product 29 [lysosome] + N-acetylglucosamine [lysosome]. (No1), encoded by HEXB.
- H2O [lysosome] + keratan sulfate I, degradation product 29 [lysosome] + 1.5632e-07 prot_P16278 [extracellular] + 1.5632e-07 prot_P10619 [extracellular] + 1.5632e-07 prot_Q99519 [extracellular] + 1.5632e-07 prot_P34059 [extracellular] => galactose [lysosome] + keratan sulfate I, degradation product 30 [lysosome]. (No1), encoded by CTSA and GALNS and GLB1 and NEU1.
- H2O [lysosome] + keratan sulfate I, degradation product 30 [lysosome] + 0.00018077 prot_P15586 [extracellular] => H+ [lysosome] + keratan sulfate I, degradation product 31 [lysosome] + sulfate [lysosome]. (No1), encoded by GNS.
- H2O + keratan sulfate I, degradation product 31 => pmet_HMR_7414 in the lysosome. (arm), encoded by HEXB or HEXD or HEXA.
- 2.0032e-07 prot_P07686 [extracellular] + pmet_HMR_7414 [lysosome] => keratan sulfate I, degradation product 32 [lysosome] + N-acetylglucosamine [lysosome]. (No1), encoded by HEXB.
- H2O [lysosome] + keratan sulfate I, degradation product 32 [lysosome] + 1.5632e-07 prot_P16278 [extracellular] + 1.5632e-07 prot_P10619 [extracellular] + 1.5632e-07 prot_Q99519 [extracellular] + 1.5632e-07 prot_P34059 [extracellular] => galactose [lysosome] + keratan sulfate I, degradation product 33 [lysosome]. (No1), encoded by CTSA and GALNS and GLB1 and NEU1.
- H2O [lysosome] + keratan sulfate I, degradation product 33 [lysosome] + 0.00018077 prot_P15586 [extracellular] => H+ [lysosome] + keratan sulfate I, degradation product 34 [lysosome] + sulfate [lysosome]. (No1), encoded by GNS.
- H2O + keratan sulfate I, degradation product 34 => pmet_HMR_7419 in the lysosome. (arm), encoded by HEXB or HEXD or HEXA.
- 2.0032e-07 prot_P07686 [extracellular] + pmet_HMR_7419 [lysosome] => keratan sulfate I, degradation product 35 [lysosome] + N-acetylglucosamine [lysosome]. (No1), encoded by HEXB.
- H2O [lysosome] + keratan sulfate I, degradation product 35 [lysosome] + 1.5632e-07 prot_P16278 [extracellular] + 1.5632e-07 prot_P10619 [extracellular] + 1.5632e-07 prot_Q99519 [extracellular] + 1.5632e-07 prot_P34059 [extracellular] => galactose [lysosome] + keratan sulfate I, degradation product 36 [lysosome]. (No1), encoded by CTSA and GALNS and GLB1 and NEU1.
- H2O [lysosome] + keratan sulfate I, degradation product 36 [lysosome] + 0.00018077 prot_P15586 [extracellular] => H+ [lysosome] + keratan sulfate I, degradation product 37 [lysosome] + sulfate [lysosome]. (No1), encoded by GNS.
- H2O + keratan sulfate I, degradation product 37 => pmet_HMR_7422 in the lysosome. (arm), encoded by HEXB or HEXD or HEXA.
- 2.0032e-07 prot_P07686 [extracellular] + pmet_HMR_7422 [lysosome] => keratan sulfate I, degradation product 38 [lysosome] + N-acetylglucosamine [lysosome]. (No1), encoded by HEXB.
- H2O [lysosome] + keratan sulfate I, degradation product 38 [lysosome] + 1.5632e-07 prot_P16278 [extracellular] + 1.5632e-07 prot_P10619 [extracellular] + 1.5632e-07 prot_Q99519 [extracellular] + 1.5632e-07 prot_P34059 [extracellular] => galactose [lysosome] + keratan sulfate I, degradation product 39 [lysosome]. (No1), encoded by CTSA and GALNS and GLB1 and NEU1.
- H2O + keratan sulfate I, degradation product 39 => pmet_HMR_7425 in the lysosome. (arm), encoded by HEXB or HEXD or HEXA.
- 2.0032e-07 prot_P07686 [extracellular] + pmet_HMR_7425 [lysosome] => keratan sulfate I, degradation product 40 [lysosome] + N-acetylglucosamine [lysosome]. (No1), encoded by HEXB.
- H2O [lysosome] + keratan sulfate I, degradation product 40 [lysosome] + 1.5632e-07 prot_P16278 [extracellular] + 1.5632e-07 prot_P10619 [extracellular] + 1.5632e-07 prot_Q99519 [extracellular] + 1.5632e-07 prot_P34059 [extracellular] => galactose [lysosome] + keratan sulfate I, degradation product 41 [lysosome]. (No1), encoded by CTSA and GALNS and GLB1 and NEU1.
- H2O + keratan sulfate I, degradation product 41 => pmet_HMR_7427 in the lysosome. (arm), encoded by HEXB or HEXD or HEXA.
- 2.0032e-07 prot_P07686 [extracellular] + pmet_HMR_7427 [lysosome] => (alpha-D-mannosyl)2-beta-D-mannosyl-N-acetylglucosamine [lysosome] + N-acetylglucosamine [lysosome]. (No1), encoded by HEXB.
- 2.0032e-07 prot_Q8WVB3 [extracellular] + pmet_HMR_7427 [lysosome] => (alpha-D-mannosyl)2-beta-D-mannosyl-N-acetylglucosamine [lysosome] + N-acetylglucosamine [lysosome]. (No2), encoded by HEXD.
- 2.0032e-07 prot_P06865 [extracellular] + pmet_HMR_7427 [lysosome] => (alpha-D-mannosyl)2-beta-D-mannosyl-N-acetylglucosamine [lysosome] + N-acetylglucosamine [lysosome]. (No3), encoded by HEXA.
- 2.0032e-07 prot_Q8WVB3 [extracellular] + pmet_HMR_7425 [lysosome] => keratan sulfate I, degradation product 40 [lysosome] + N-acetylglucosamine [lysosome]. (No2), encoded by HEXD.
- 2.0032e-07 prot_P06865 [extracellular] + pmet_HMR_7425 [lysosome] => keratan sulfate I, degradation product 40 [lysosome] + N-acetylglucosamine [lysosome]. (No3), encoded by HEXA.
- 2.0032e-07 prot_Q8WVB3 [extracellular] + pmet_HMR_7422 [lysosome] => keratan sulfate I, degradation product 38 [lysosome] + N-acetylglucosamine [lysosome]. (No2), encoded by HEXD.
- 2.0032e-07 prot_P06865 [extracellular] + pmet_HMR_7422 [lysosome] => keratan sulfate I, degradation product 38 [lysosome] + N-acetylglucosamine [lysosome]. (No3), encoded by HEXA.
- 2 H2O + keratan sulfate I, degradation product 36 => pmet_HMR_7423 in the lysosome. (arm), encoded by HEXB or HEXD or HEXA.
- 2.0032e-07 prot_P07686 [extracellular] + pmet_HMR_7423 [lysosome] => H+ [lysosome] + keratan sulfate I, degradation product 38 [lysosome] + N-acetylglucosamine [lysosome] + sulfate [lysosome]. (No1), encoded by HEXB.
- 2.0032e-07 prot_Q8WVB3 [extracellular] + pmet_HMR_7423 [lysosome] => H+ [lysosome] + keratan sulfate I, degradation product 38 [lysosome] + N-acetylglucosamine [lysosome] + sulfate [lysosome]. (No2), encoded by HEXD.
- 2.0032e-07 prot_P06865 [extracellular] + pmet_HMR_7423 [lysosome] => H+ [lysosome] + keratan sulfate I, degradation product 38 [lysosome] + N-acetylglucosamine [lysosome] + sulfate [lysosome]. (No3), encoded by HEXA.
- 2.0032e-07 prot_Q8WVB3 [extracellular] + pmet_HMR_7419 [lysosome] => keratan sulfate I, degradation product 35 [lysosome] + N-acetylglucosamine [lysosome]. (No2), encoded by HEXD.
- 2.0032e-07 prot_P06865 [extracellular] + pmet_HMR_7419 [lysosome] => keratan sulfate I, degradation product 35 [lysosome] + N-acetylglucosamine [lysosome]. (No3), encoded by HEXA.
- 2 H2O + keratan sulfate I, degradation product 33 => pmet_HMR_7418 in the lysosome. (arm), encoded by HEXB or HEXD or HEXA.
- 2.0032e-07 prot_P07686 [extracellular] + pmet_HMR_7418 [lysosome] => H+ [lysosome] + keratan sulfate I, degradation product 35 [lysosome] + N-acetylglucosamine [lysosome] + sulfate [lysosome]. (No1), encoded by HEXB.
- 2.0032e-07 prot_Q8WVB3 [extracellular] + pmet_HMR_7418 [lysosome] => H+ [lysosome] + keratan sulfate I, degradation product 35 [lysosome] + N-acetylglucosamine [lysosome] + sulfate [lysosome]. (No2), encoded by HEXD.
- 2.0032e-07 prot_P06865 [extracellular] + pmet_HMR_7418 [lysosome] => H+ [lysosome] + keratan sulfate I, degradation product 35 [lysosome] + N-acetylglucosamine [lysosome] + sulfate [lysosome]. (No3), encoded by HEXA.
- 2.0032e-07 prot_Q8WVB3 [extracellular] + pmet_HMR_7414 [lysosome] => keratan sulfate I, degradation product 32 [lysosome] + N-acetylglucosamine [lysosome]. (No2), encoded by HEXD.
- 2.0032e-07 prot_P06865 [extracellular] + pmet_HMR_7414 [lysosome] => keratan sulfate I, degradation product 32 [lysosome] + N-acetylglucosamine [lysosome]. (No3), encoded by HEXA.
- 2 H2O + keratan sulfate I, degradation product 30 => pmet_HMR_7415 in the lysosome. (arm), encoded by HEXB or HEXD or HEXA.
- 2.0032e-07 prot_P07686 [extracellular] + pmet_HMR_7415 [lysosome] => H+ [lysosome] + keratan sulfate I, degradation product 32 [lysosome] + N-acetylglucosamine [lysosome] + sulfate [lysosome]. (No1), encoded by HEXB.
- 2.0032e-07 prot_Q8WVB3 [extracellular] + pmet_HMR_7415 [lysosome] => H+ [lysosome] + keratan sulfate I, degradation product 32 [lysosome] + N-acetylglucosamine [lysosome] + sulfate [lysosome]. (No2), encoded by HEXD.
- 2.0032e-07 prot_P06865 [extracellular] + pmet_HMR_7415 [lysosome] => H+ [lysosome] + keratan sulfate I, degradation product 32 [lysosome] + N-acetylglucosamine [lysosome] + sulfate [lysosome]. (No3), encoded by HEXA.
- 2.0032e-07 prot_Q8WVB3 [extracellular] + pmet_HMR_7410 [lysosome] => keratan sulfate I, degradation product 29 [lysosome] + N-acetylglucosamine [lysosome]. (No2), encoded by HEXD.
- 2.0032e-07 prot_P06865 [extracellular] + pmet_HMR_7410 [lysosome] => keratan sulfate I, degradation product 29 [lysosome] + N-acetylglucosamine [lysosome]. (No3), encoded by HEXA.
- 2 H2O + keratan sulfate I, degradation product 27 => pmet_HMR_7411 in the lysosome. (arm), encoded by HEXB or HEXD or HEXA.
- 2.0032e-07 prot_P07686 [extracellular] + pmet_HMR_7411 [lysosome] => H+ [lysosome] + keratan sulfate I, degradation product 29 [lysosome] + N-acetylglucosamine [lysosome] + sulfate [lysosome]. (No1), encoded by HEXB.
- 2.0032e-07 prot_Q8WVB3 [extracellular] + pmet_HMR_7411 [lysosome] => H+ [lysosome] + keratan sulfate I, degradation product 29 [lysosome] + N-acetylglucosamine [lysosome] + sulfate [lysosome]. (No2), encoded by HEXD.
- 2.0032e-07 prot_P06865 [extracellular] + pmet_HMR_7411 [lysosome] => H+ [lysosome] + keratan sulfate I, degradation product 29 [lysosome] + N-acetylglucosamine [lysosome] + sulfate [lysosome]. (No3), encoded by HEXA.
- 2.0032e-07 prot_Q8WVB3 [extracellular] + pmet_HMR_7406 [lysosome] => keratan sulfate I, degradation product 26 [lysosome] + N-acetylglucosamine [lysosome]. (No2), encoded by HEXD.
- 2.0032e-07 prot_P06865 [extracellular] + pmet_HMR_7406 [lysosome] => keratan sulfate I, degradation product 26 [lysosome] + N-acetylglucosamine [lysosome]. (No3), encoded by HEXA.
- 2 H2O + keratan sulfate I, degradation product 24 => pmet_HMR_7407 in the lysosome. (arm), encoded by HEXB or HEXD or HEXA.
- 2.0032e-07 prot_P07686 [extracellular] + pmet_HMR_7407 [lysosome] => H+ [lysosome] + keratan sulfate I, degradation product 26 [lysosome] + N-acetylglucosamine [lysosome] + sulfate [lysosome]. (No1), encoded by HEXB.
- 2.0032e-07 prot_Q8WVB3 [extracellular] + pmet_HMR_7407 [lysosome] => H+ [lysosome] + keratan sulfate I, degradation product 26 [lysosome] + N-acetylglucosamine [lysosome] + sulfate [lysosome]. (No2), encoded by HEXD.
- 2.0032e-07 prot_P06865 [extracellular] + pmet_HMR_7407 [lysosome] => H+ [lysosome] + keratan sulfate I, degradation product 26 [lysosome] + N-acetylglucosamine [lysosome] + sulfate [lysosome]. (No3), encoded by HEXA.
- 2.0032e-07 prot_Q8WVB3 [extracellular] + pmet_HMR_7402 [lysosome] => keratan sulfate I, degradation product 23 [lysosome] + N-acetylglucosamine [lysosome]. (No2), encoded by HEXD.
- 2.0032e-07 prot_P06865 [extracellular] + pmet_HMR_7402 [lysosome] => keratan sulfate I, degradation product 23 [lysosome] + N-acetylglucosamine [lysosome]. (No3), encoded by HEXA.
- 2 H2O + keratan sulfate I, degradation product 21 => pmet_HMR_7403 in the lysosome. (arm), encoded by HEXB or HEXD or HEXA.
- 2.0032e-07 prot_P07686 [extracellular] + pmet_HMR_7403 [lysosome] => H+ [lysosome] + keratan sulfate I, degradation product 23 [lysosome] + N-acetylglucosamine [lysosome] + sulfate [lysosome]. (No1), encoded by HEXB.
- 2.0032e-07 prot_Q8WVB3 [extracellular] + pmet_HMR_7403 [lysosome] => H+ [lysosome] + keratan sulfate I, degradation product 23 [lysosome] + N-acetylglucosamine [lysosome] + sulfate [lysosome]. (No2), encoded by HEXD.
- 2.0032e-07 prot_P06865 [extracellular] + pmet_HMR_7403 [lysosome] => H+ [lysosome] + keratan sulfate I, degradation product 23 [lysosome] + N-acetylglucosamine [lysosome] + sulfate [lysosome]. (No3), encoded by HEXA.
- 2.0032e-07 prot_Q8WVB3 [extracellular] + pmet_HMR_7399 [lysosome] => keratan sulfate I, degradation product 20 [lysosome] + N-acetylglucosamine [lysosome]. (No2), encoded by HEXD.
- 2.0032e-07 prot_P06865 [extracellular] + pmet_HMR_7399 [lysosome] => keratan sulfate I, degradation product 20 [lysosome] + N-acetylglucosamine [lysosome]. (No3), encoded by HEXA.
- 2 H2O + keratan sulfate I, degradation product 18 => pmet_HMR_7398 in the lysosome. (arm), encoded by HEXB or HEXD or HEXA.
- 2.0032e-07 prot_P07686 [extracellular] + pmet_HMR_7398 [lysosome] => H+ [lysosome] + keratan sulfate I, degradation product 20 [lysosome] + N-acetylglucosamine [lysosome] + sulfate [lysosome]. (No1), encoded by HEXB.
- 2.0032e-07 prot_Q8WVB3 [extracellular] + pmet_HMR_7398 [lysosome] => H+ [lysosome] + keratan sulfate I, degradation product 20 [lysosome] + N-acetylglucosamine [lysosome] + sulfate [lysosome]. (No2), encoded by HEXD.
- 2.0032e-07 prot_P06865 [extracellular] + pmet_HMR_7398 [lysosome] => H+ [lysosome] + keratan sulfate I, degradation product 20 [lysosome] + N-acetylglucosamine [lysosome] + sulfate [lysosome]. (No3), encoded by HEXA.
- 2.0032e-07 prot_Q8WVB3 [extracellular] + pmet_HMR_7394 [lysosome] => keratan sulfate I, degradation product 17 [lysosome] + N-acetylglucosamine [lysosome]. (No2), encoded by HEXD.
- 2.0032e-07 prot_P06865 [extracellular] + pmet_HMR_7394 [lysosome] => keratan sulfate I, degradation product 17 [lysosome] + N-acetylglucosamine [lysosome]. (No3), encoded by HEXA.
- 2 H2O + keratan sulfate I, degradation product 15 => pmet_HMR_7395 in the lysosome. (arm), encoded by HEXB or HEXD or HEXA.
- 2.0032e-07 prot_P07686 [extracellular] + pmet_HMR_7395 [lysosome] => H+ [lysosome] + keratan sulfate I, degradation product 17 [lysosome] + N-acetylglucosamine [lysosome] + sulfate [lysosome]. (No1), encoded by HEXB.
- 2.0032e-07 prot_Q8WVB3 [extracellular] + pmet_HMR_7395 [lysosome] => H+ [lysosome] + keratan sulfate I, degradation product 17 [lysosome] + N-acetylglucosamine [lysosome] + sulfate [lysosome]. (No2), encoded by HEXD.
- 2.0032e-07 prot_P06865 [extracellular] + pmet_HMR_7395 [lysosome] => H+ [lysosome] + keratan sulfate I, degradation product 17 [lysosome] + N-acetylglucosamine [lysosome] + sulfate [lysosome]. (No3), encoded by HEXA.
- 2.0032e-07 prot_Q8WVB3 [extracellular] + pmet_HMR_7390 [lysosome] => keratan sulfate I, degradation product 14 [lysosome] + N-acetylglucosamine [lysosome]. (No2), encoded by HEXD.
- 2.0032e-07 prot_P06865 [extracellular] + pmet_HMR_7390 [lysosome] => keratan sulfate I, degradation product 14 [lysosome] + N-acetylglucosamine [lysosome]. (No3), encoded by HEXA.
- 2 H2O + keratan sulfate I, degradation product 12 => pmet_HMR_7391 in the lysosome. (arm), encoded by HEXB or HEXD or HEXA.
- 2.0032e-07 prot_P07686 [extracellular] + pmet_HMR_7391 [lysosome] => H+ [lysosome] + keratan sulfate I, degradation product 14 [lysosome] + N-acetylglucosamine [lysosome] + sulfate [lysosome]. (No1), encoded by HEXB.
- 2.0032e-07 prot_Q8WVB3 [extracellular] + pmet_HMR_7391 [lysosome] => H+ [lysosome] + keratan sulfate I, degradation product 14 [lysosome] + N-acetylglucosamine [lysosome] + sulfate [lysosome]. (No2), encoded by HEXD.
- 2.0032e-07 prot_P06865 [extracellular] + pmet_HMR_7391 [lysosome] => H+ [lysosome] + keratan sulfate I, degradation product 14 [lysosome] + N-acetylglucosamine [lysosome] + sulfate [lysosome]. (No3), encoded by HEXA.
- 2.0032e-07 prot_Q8WVB3 [extracellular] + pmet_HMR_7386 [lysosome] => keratan sulfate I, degradation product 11 [lysosome] + N-acetylglucosamine [lysosome]. (No2), encoded by HEXD.
- 2.0032e-07 prot_P06865 [extracellular] + pmet_HMR_7386 [lysosome] => keratan sulfate I, degradation product 11 [lysosome] + N-acetylglucosamine [lysosome]. (No3), encoded by HEXA.
- 2 H2O + keratan sulfate I, degradation product 9 => pmet_HMR_7387 in the lysosome. (arm), encoded by HEXB or HEXD or HEXA.
- 2.0032e-07 prot_P07686 [extracellular] + pmet_HMR_7387 [lysosome] => H+ [lysosome] + keratan sulfate I, degradation product 11 [lysosome] + N-acetylglucosamine [lysosome] + sulfate [lysosome]. (No1), encoded by HEXB.
- 2.0032e-07 prot_Q8WVB3 [extracellular] + pmet_HMR_7387 [lysosome] => H+ [lysosome] + keratan sulfate I, degradation product 11 [lysosome] + N-acetylglucosamine [lysosome] + sulfate [lysosome]. (No2), encoded by HEXD.
- 2.0032e-07 prot_P06865 [extracellular] + pmet_HMR_7387 [lysosome] => H+ [lysosome] + keratan sulfate I, degradation product 11 [lysosome] + N-acetylglucosamine [lysosome] + sulfate [lysosome]. (No3), encoded by HEXA.
- 2.0032e-07 prot_Q8WVB3 [extracellular] + pmet_HMR_7383 [lysosome] => keratan sulfate I, degradation product 8 [lysosome] + 2 N-acetylglucosamine [lysosome]. (No2), encoded by HEXD.
- 2.0032e-07 prot_P06865 [extracellular] + pmet_HMR_7383 [lysosome] => keratan sulfate I, degradation product 8 [lysosome] + 2 N-acetylglucosamine [lysosome]. (No3), encoded by HEXA.
- 3 H2O + keratan sulfate I, degradation product 6 => pmet_HMR_7382 in the lysosome. (arm), encoded by HEXB or HEXD or HEXA.
- 2.0032e-07 prot_P07686 [extracellular] + pmet_HMR_7382 [lysosome] => H+ [lysosome] + keratan sulfate I, degradation product 8 [lysosome] + 2 N-acetylglucosamine [lysosome] + sulfate [lysosome]. (No1), encoded by HEXB.
- 2.0032e-07 prot_Q8WVB3 [extracellular] + pmet_HMR_7382 [lysosome] => H+ [lysosome] + keratan sulfate I, degradation product 8 [lysosome] + 2 N-acetylglucosamine [lysosome] + sulfate [lysosome]. (No2), encoded by HEXD.
- 2.0032e-07 prot_P06865 [extracellular] + pmet_HMR_7382 [lysosome] => H+ [lysosome] + keratan sulfate I, degradation product 8 [lysosome] + 2 N-acetylglucosamine [lysosome] + sulfate [lysosome]. (No3), encoded by HEXA.
- 1.6244e-05 prot_P04066 [extracellular] + pmet_HMR_7375 [lysosome] => 6-deoxy-L-galactose [lysosome] + keratan sulfate I, degradation product 1 [lysosome]. (No2), encoded by FUCA1.
- H2O [lysosome] + keratan sulfate II (core 2-linked) [lysosome] + 1.5632e-07 prot_P16278 [extracellular] + 1.5632e-07 prot_P10619 [extracellular] + 1.5632e-07 prot_Q99519 [extracellular] + 1.5632e-07 prot_P34059 [extracellular] => keratan sulfate II (core 2-linked), degradation product 1 [lysosome] + N-acetylneuraminate [lysosome]. (No1), encoded by CTSA and GALNS and GLB1 and NEU1.
- H2O [lysosome] + keratan sulfate II (core 2-linked), degradation product 1 [lysosome] + 1.5632e-07 prot_P16278 [extracellular] + 1.5632e-07 prot_P10619 [extracellular] + 1.5632e-07 prot_Q99519 [extracellular] + 1.5632e-07 prot_P34059 [extracellular] => H+ [lysosome] + keratan sulfate II (core 2-linked), degradation product 2 [lysosome] + sulfate [lysosome]. (No1), encoded by CTSA and GALNS and GLB1 and NEU1.
- 2 H2O [lysosome] + keratan sulfate II (core 2-linked), degradation product 2 [lysosome] + 1.5632e-07 prot_P16278 [extracellular] + 1.5632e-07 prot_P10619 [extracellular] + 1.5632e-07 prot_Q99519 [extracellular] + 1.5632e-07 prot_P34059 [extracellular] => 2 galactose [lysosome] + keratan sulfate II (core 2-linked), degradation product 3 [lysosome]. (No1), encoded by CTSA and GALNS and GLB1 and NEU1.
- H2O [lysosome] + keratan sulfate II (core 2-linked), degradation product 3 [lysosome] + 0.00018077 prot_P15586 [extracellular] => H+ [lysosome] + keratan sulfate II (core 2-linked), degradation product 4 [lysosome] + sulfate [lysosome]. (No1), encoded by GNS.
- H2O + keratan sulfate II (core 2-linked), degradation product 4 => pmet_HMR_7460 in the lysosome. (arm), encoded by HEXB or HEXD or HEXA.
- 2.0032e-07 prot_P07686 [extracellular] + pmet_HMR_7460 [lysosome] => keratan sulfate II (core 2-linked), degradation product 5 [lysosome] + N-acetylglucosamine [lysosome]. (No1), encoded by HEXB.
- H2O [lysosome] + keratan sulfate II (core 2-linked), degradation product 5 [lysosome] + 1.5632e-07 prot_P16278 [extracellular] + 1.5632e-07 prot_P10619 [extracellular] + 1.5632e-07 prot_Q99519 [extracellular] + 1.5632e-07 prot_P34059 [extracellular] => galactose [lysosome] + keratan sulfate II (core 2-linked), degradation product 6 [lysosome]. (No1), encoded by CTSA and GALNS and GLB1 and NEU1.
- 2 H2O + keratan sulfate II (core 2-linked), degradation product 6 => pmet_HMR_7462 in the lysosome. (arm), encoded by HEXB or HEXD or HEXA.
- 2.0032e-07 prot_P07686 [extracellular] + pmet_HMR_7462 [lysosome] => H+ [lysosome] + keratan sulfate II (core 2-linked), degradation product 8 [lysosome] + N-acetylglucosamine [lysosome] + sulfate [lysosome]. (No1), encoded by HEXB.
- H2O [lysosome] + keratan sulfate II (core 2-linked), degradation product 8 [lysosome] + 1.5632e-07 prot_P16278 [extracellular] + 1.5632e-07 prot_P10619 [extracellular] + 1.5632e-07 prot_Q99519 [extracellular] + 1.5632e-07 prot_P34059 [extracellular] => galactose [lysosome] + keratan sulfate II (core 2-linked), degradation product 9 [lysosome]. (No1), encoded by CTSA and GALNS and GLB1 and NEU1.
- H2O + keratan sulfate II (core 2-linked), degradation product 9 => pmet_HMR_7466 in the lysosome. (arm), encoded by HEXB or HEXD or HEXA.
- 2.0032e-07 prot_P07686 [extracellular] + pmet_HMR_7466 [lysosome] => F1alpha [lysosome] + N-acetylglucosamine [lysosome]. (No1), encoded by HEXB.
- F1alpha [lysosome] + H2O [lysosome] + 1.5632e-07 prot_P16278 [extracellular] + 1.5632e-07 prot_P10619 [extracellular] + 1.5632e-07 prot_Q99519 [extracellular] + 1.5632e-07 prot_P34059 [extracellular] => core 6 [lysosome] + galactose [lysosome]. (No1), encoded by CTSA and GALNS and GLB1 and NEU1.
- core 6 + H2O => N-acetylglucosamine + Tn-antigen in the lysosome. HMR_7468, no gene assigned.
- H+ [lysosome] + Tn-antigen [lysosome] + UDP [lysosome] + 1.7042e-05 prot_P17050 [extracellular] => L-serine [lysosome] + UDP-N-acetyl-D-galactosamine [lysosome]. (No1), encoded by NAGA.
- H+ [lysosome] + Tn-antigen [lysosome] + UDP [lysosome] + 1.7042e-05 prot_P17050 [extracellular] => UDP-N-acetyl-D-galactosamine [lysosome] + Protein-Linked Serine Or Threonine Residue (O-Glycosylation Site) [lysosome]. N-Acetylgalactosaminidase, Alpha- (No1), encoded by NAGA.
- 2.0032e-07 prot_Q8WVB3 [extracellular] + pmet_HMR_7466 [lysosome] => F1alpha [lysosome] + N-acetylglucosamine [lysosome]. (No2), encoded by HEXD.
- 2.0032e-07 prot_P06865 [extracellular] + pmet_HMR_7466 [lysosome] => F1alpha [lysosome] + N-acetylglucosamine [lysosome]. (No3), encoded by HEXA.
- 2.0032e-07 prot_Q8WVB3 [extracellular] + pmet_HMR_7462 [lysosome] => H+ [lysosome] + keratan sulfate II (core 2-linked), degradation product 8 [lysosome] + N-acetylglucosamine [lysosome] + sulfate [lysosome]. (No2), encoded by HEXD.
- 2.0032e-07 prot_P06865 [extracellular] + pmet_HMR_7462 [lysosome] => H+ [lysosome] + keratan sulfate II (core 2-linked), degradation product 8 [lysosome] + N-acetylglucosamine [lysosome] + sulfate [lysosome]. (No3), encoded by HEXA.
- H2O [lysosome] + keratan sulfate II (core 2-linked), degradation product 6 [lysosome] + 0.00018077 prot_P15586 [extracellular] => H+ [lysosome] + keratan sulfate II (core 2-linked), degradation product 7 [lysosome] + sulfate [lysosome]. (No1), encoded by GNS.
- H2O + keratan sulfate II (core 2-linked), degradation product 7 => pmet_HMR_7464 in the lysosome. (arm), encoded by HEXB or HEXD or HEXA.
- 2.0032e-07 prot_P07686 [extracellular] + pmet_HMR_7464 [lysosome] => keratan sulfate II (core 2-linked), degradation product 8 [lysosome] + N-acetylglucosamine [lysosome]. (No1), encoded by HEXB.
- 2.0032e-07 prot_Q8WVB3 [extracellular] + pmet_HMR_7464 [lysosome] => keratan sulfate II (core 2-linked), degradation product 8 [lysosome] + N-acetylglucosamine [lysosome]. (No2), encoded by HEXD.
- 2.0032e-07 prot_P06865 [extracellular] + pmet_HMR_7464 [lysosome] => keratan sulfate II (core 2-linked), degradation product 8 [lysosome] + N-acetylglucosamine [lysosome]. (No3), encoded by HEXA.
- 2.0032e-07 prot_Q8WVB3 [extracellular] + pmet_HMR_7460 [lysosome] => keratan sulfate II (core 2-linked), degradation product 5 [lysosome] + N-acetylglucosamine [lysosome]. (No2), encoded by HEXD.
- 2.0032e-07 prot_P06865 [extracellular] + pmet_HMR_7460 [lysosome] => keratan sulfate II (core 2-linked), degradation product 5 [lysosome] + N-acetylglucosamine [lysosome]. (No3), encoded by HEXA.
- 2 H2O + keratan sulfate II (core 2-linked), degradation product 3 => pmet_HMR_7459 in the lysosome. (arm), encoded by HEXB or HEXD or HEXA.
- 2.0032e-07 prot_P07686 [extracellular] + pmet_HMR_7459 [lysosome] => H+ [lysosome] + keratan sulfate II (core 2-linked), degradation product 5 [lysosome] + N-acetylglucosamine [lysosome] + sulfate [lysosome]. (No1), encoded by HEXB.
- 2.0032e-07 prot_Q8WVB3 [extracellular] + pmet_HMR_7459 [lysosome] => H+ [lysosome] + keratan sulfate II (core 2-linked), degradation product 5 [lysosome] + N-acetylglucosamine [lysosome] + sulfate [lysosome]. (No2), encoded by HEXD.
- 2.0032e-07 prot_P06865 [extracellular] + pmet_HMR_7459 [lysosome] => H+ [lysosome] + keratan sulfate II (core 2-linked), degradation product 5 [lysosome] + N-acetylglucosamine [lysosome] + sulfate [lysosome]. (No3), encoded by HEXA.
- H2O [lysosome] + keratan sulfate II (core 4-linked) [lysosome] + 1.5632e-07 prot_P16278 [extracellular] + 1.5632e-07 prot_P10619 [extracellular] + 1.5632e-07 prot_Q99519 [extracellular] + 1.5632e-07 prot_P34059 [extracellular] => keratan sulfate II (core 4-linked), degradation product 1 [lysosome] + N-acetylneuraminate [lysosome]. (No1), encoded by CTSA and GALNS and GLB1 and NEU1.
- H2O [lysosome] + keratan sulfate II (core 4-linked), degradation product 1 [lysosome] + 1.5632e-07 prot_P16278 [extracellular] + 1.5632e-07 prot_P10619 [extracellular] + 1.5632e-07 prot_Q99519 [extracellular] + 1.5632e-07 prot_P34059 [extracellular] => H+ [lysosome] + keratan sulfate II (core 4-linked), degradation product 2 [lysosome] + sulfate [lysosome]. (No1), encoded by CTSA and GALNS and GLB1 and NEU1.
- 2 H2O [lysosome] + keratan sulfate II (core 4-linked), degradation product 2 [lysosome] + 1.5632e-07 prot_P16278 [extracellular] + 1.5632e-07 prot_P10619 [extracellular] + 1.5632e-07 prot_Q99519 [extracellular] + 1.5632e-07 prot_P34059 [extracellular] => 2 galactose [lysosome] + keratan sulfate II (core 4-linked), degradation product 3 [lysosome]. (No1), encoded by CTSA and GALNS and GLB1 and NEU1.
- H2O [lysosome] + keratan sulfate II (core 4-linked), degradation product 3 [lysosome] + 0.00018077 prot_P15586 [extracellular] => H+ [lysosome] + keratan sulfate II (core 4-linked), degradation product 4 [lysosome] + sulfate [lysosome]. (No1), encoded by GNS.
- 2 H2O + keratan sulfate II (core 4-linked), degradation product 4 => pmet_HMR_7489 in the lysosome. (arm), encoded by HEXB or HEXD or HEXA.
- 2.0032e-07 prot_P07686 [extracellular] + pmet_HMR_7489 [lysosome] => keratan sulfate II (core 2-linked), degradation product 5 [lysosome] + 2 N-acetylglucosamine [lysosome]. (No1), encoded by HEXB.
- 2.0032e-07 prot_Q8WVB3 [extracellular] + pmet_HMR_7489 [lysosome] => keratan sulfate II (core 2-linked), degradation product 5 [lysosome] + 2 N-acetylglucosamine [lysosome]. (No2), encoded by HEXD.
- 2.0032e-07 prot_P06865 [extracellular] + pmet_HMR_7489 [lysosome] => keratan sulfate II (core 2-linked), degradation product 5 [lysosome] + 2 N-acetylglucosamine [lysosome]. (No3), encoded by HEXA.
- 3 H2O + keratan sulfate II (core 4-linked), degradation product 3 => pmet_HMR_7488 in the lysosome. (arm), encoded by HEXB or HEXD or HEXA.
- 2.0032e-07 prot_P07686 [extracellular] + pmet_HMR_7488 [lysosome] => H+ [lysosome] + keratan sulfate II (core 2-linked), degradation product 5 [lysosome] + 2 N-acetylglucosamine [lysosome] + sulfate [lysosome]. (No1), encoded by HEXB.
- 2.0032e-07 prot_Q8WVB3 [extracellular] + pmet_HMR_7488 [lysosome] => H+ [lysosome] + keratan sulfate II (core 2-linked), degradation product 5 [lysosome] + 2 N-acetylglucosamine [lysosome] + sulfate [lysosome]. (No2), encoded by HEXD.
- 2.0032e-07 prot_P06865 [extracellular] + pmet_HMR_7488 [lysosome] => H+ [lysosome] + keratan sulfate II (core 2-linked), degradation product 5 [lysosome] + 2 N-acetylglucosamine [lysosome] + sulfate [lysosome]. (No3), encoded by HEXA.